One subsystem of SRR9206047.asm1 (Gibbons-Lab/2021_microbiome_course_data), a genome-scale metabolic model of an organism or community that the file does not name: 7 reactions and 1 gene.
The model file names no subsystems; reactions are grouped by the subsystem or pathway that their identifiers have in BiGG, VMH, KEGG or MetaCyc, so a group may be only a fragment of its pathway.

1. Acetamide transport, extracellular
   Acetamide [extracellular space] → Acetamide [cytosol]

2. AM2Et
   2-Aminoethylphosphonate [extracellular space] → 2-Aminoethylphosphonate [cytosol]

3. Release of biotin across the basolatral membrane
   Biotin [cytosol] ⇌ Biotin [extracellular space]

4. DH23t
   2,3-Dihydroxybenzoate [cytosol] + H+ [cytosol] → 2,3-dihydroxybenzoate [extracellular space]

5. HAMt
   Hydroxylamine [extracellular space] → Hydroxylamine [cytosol]

6. IBTOLt
   Isobutanol [cytosol] → Isobutanol [extracellular space]

7. Inorganic phosphate exchange, diffusion
   Phosphate [cytosol] → Phosphate [extracellular space]
   Genes: k141_157_34

Subsystem: Transport of unknown mechanism